One subsystem of AGORA2 Streptococcus agalactiae LMG 15083, a genome-scale metabolic model of Streptococcus agalactiae LMG 15083, version 2.01: 462 reactions and 129 genes (part 3 of 3).

reaction | equation | compartment | EC | gene rule | PMID
Transport of Ammonium ion | Ammonium [extracellular space] <=> Ammonium [cytosol] | several | 3.2.1.18 | - | -
Glucuronate transport in via proton symport Nisoldipine (M5) Glucuronide | H+ [extracellular space] + Nisoldipine (M5) Glucuronide [extracellular space] => H+ [cytosol] + Nisoldipine (M5) Glucuronide [cytosol] | several | - | - | -
beta-glucuronidase reaction product export Nisoldipine (M5) | Nisoldipine (M5) [cytosol] => Nisoldipine (M5) [extracellular space] | several | - | - | -
Glucuronate transport in via proton symport Norverapamil Glucuronide | H+ [extracellular space] + Norverapamil Glucuronide [extracellular space] => H+ [cytosol] + Norverapamil Glucuronide [cytosol] | several | - | - | -
beta-glucuronidase reaction product export Norverapamil | Norverapamil [cytosol] => Norverapamil [extracellular space] | several | - | - | -
Glucuronate transport in via proton symport N-Hydroxylated Phenacetin Glucuronide | N-Hydroxylated Phenacetin Glucuronide [extracellular space] + H+ [extracellular space] => N-Hydroxylated Phenacetin Glucuronide [cytosol] + H+ [cytosol] | several | - | - | -
beta-glucuronidase reaction product export N-Hydroxylated Phenacetin | N-Hydroxylated Phenacetin [cytosol] => N-Hydroxylated Phenacetin [extracellular space] | several | - | - | -
O2 transport in via diffusion | O2 [extracellular space] => O2 [cytosol] | several | - | - | -
Glucuronate transport in via proton symport O-Desmethylepigalantamine Glucuronide | H+ [extracellular space] + O-Desmethylepigalantamine Glucuronide [extracellular space] => H+ [cytosol] + O-Desmethylepigalantamine Glucuronide [cytosol] | several | - | - | -
beta-glucuronidase reaction product export O-Desmethylepigalantamine | O-Desmethylepigalantamine [cytosol] => O-Desmethylepigalantamine [extracellular space] | several | - | - | -
Glucuronate transport in via proton symport O-Desmethylgalantamine Glucuronide | H+ [extracellular space] + O-Desmethylgalantamine Glucuronide [extracellular space] => H+ [cytosol] + O-Desmethylgalantamine Glucuronide [cytosol] | several | - | - | -
beta-glucuronidase reaction product export O-Desmethylgalantamine | O-Desmethylgalantamine [cytosol] => O-Desmethylgalantamine [extracellular space] | several | - | - | -
Glucuronate transport in via proton symport Etravarine Monohydroxylated Glucuronide (M7) | H+ [extracellular space] + Etravarine Monohydroxylated Glucuronide (M7) [extracellular space] => H+ [cytosol] + Etravarine Monohydroxylated Glucuronide (M7) [cytosol] | several | - | - | -
beta-glucuronidase reaction product export Etravarine Monohydroxylated (M1  M2  M3) | Etravarine Monohydroxylated (M1, M2, M3) [cytosol] => Etravarine Monohydroxylated (M1, M2, M3) [extracellular space] | several | - | - | -
Glucuronate transport in via proton symport Phenobarbital O-Glucuronide | H+ [extracellular space] + Phenobarbital O-Glucuronide [extracellular space] => H+ [cytosol] + Phenobarbital O-Glucuronide [cytosol] | several | - | - | -
beta-glucuronidase reaction product export P-Hydroxyphenobarbital | P-Hydroxyphenobarbital [cytosol] => P-Hydroxyphenobarbital [extracellular space] | several | - | - | -
L-phenylalanine reversible transport via proton symport | H+ [extracellular space] + L-phenylalanine [extracellular space] <=> H+ [cytosol] + L-phenylalanine [cytosol] | several | - | - | -
Glucuronate transport in via proton symport 3-(3-Hydroxyphenyl)Propionate Glucuronide | H+ [extracellular space] + 3-(3-Hydroxyphenyl)Propionate Glucuronide [extracellular space] => H+ [cytosol] + 3-(3-Hydroxyphenyl)Propionate Glucuronide [cytosol] | several | - | - | -
beta-glucuronidase reaction product export 3-(3-hydroxyphenyl)propionate | p-hydroxyphenylpropionic acid [cytosol] => p-hydroxyphenylpropionic acid [extracellular space] | several | - | - | -
Glucuronate transport in via proton symport Phenacetin Glucuronide | H+ [extracellular space] + Phenacetin Glucuronide [extracellular space] => H+ [cytosol] + Phenacetin Glucuronide [cytosol] | several | - | - | -
phosphate transport via ABC system | ATP [cytosol] + H2O [cytosol] + phosphate [extracellular space] => ADP [cytosol] + H+ [cytosol] + 2 phosphate [cytosol] | several | 3.6.3.27 | (SAG0082_RS0107010 or SAG0082_RS0103665) and (SAG0082_RS0103670 or SAG0082_RS0107015) and (SAG0082_RS0103675 or SAG0082_RS0107020) and (SAG0082_RS0107025 or SAG0082_RS0107030 or SAG0082_RS0103680) | -
Pantothenate transport via ECF transporter | ATP [cytosol] + H2O [cytosol] + (R)-Pantothenate [extracellular space] => ADP [cytosol] + H+ [cytosol] + phosphate [cytosol] + (R)-Pantothenate [cytosol] | several | - | - | -
Glucuronate transport in via proton symport Probenecid Acyl Beta-D-Glucuronide | H+ [extracellular space] + Probenecid Acyl Beta-D-Glucuronide [extracellular space] => H+ [cytosol] + Probenecid Acyl Beta-D-Glucuronide [cytosol] | several | - | - | -
beta-glucuronidase reaction product export Probenecid | Probenecid [cytosol] => Probenecid [extracellular space] | several | - | - | -
Glucuronate transport in via proton symport Prontosil Glucuronide | H+ [extracellular space] + Prontosil Glucuronide [extracellular space] => H+ [cytosol] + Prontosil Glucuronide [cytosol] | several | - | - | -
beta-glucuronidase reaction product export Prontosil | Prontosil [cytosol] => Prontosil [extracellular space] | several | - | - | -
Glucuronate transport in via proton symport Propranolol Glucuronide | H+ [extracellular space] + Propranolol Glucuronide [extracellular space] => H+ [cytosol] + Propranolol Glucuronide [cytosol] | several | - | - | -
beta-glucuronidase reaction product export Propranolol | Propranolol [cytosol] => Propranolol [extracellular space] | several | - | - | -
L-proline transport via ABC system | ATP [cytosol] + H2O [cytosol] + L-proline [extracellular space] => ADP [cytosol] + H+ [cytosol] + phosphate [cytosol] + L-proline [cytosol] | several | - | SAG0082_RS0109625 or SAG0082_RS0109620 | -
Glucuronate transport in via proton symport Paroxetine Mii Glucuronide | H+ [extracellular space] + Paroxetine Mii Glucuronide [extracellular space] => H+ [cytosol] + Paroxetine Mii Glucuronide [cytosol] | several | - | - | -
beta-glucuronidase reaction product export Paroxetine Mii | Paroxetine Mii [cytosol] => Paroxetine Mii [extracellular space] | several | - | - | -
Glucuronate transport in via proton symport Paroxetine Mi Glucuronide | H+ [extracellular space] + Paroxetine Mi Glucuronide [extracellular space] => H+ [cytosol] + Paroxetine Mi Glucuronide [cytosol] | several | - | - | -
beta-glucuronidase reaction product export Paroxetine Mi | Paroxetine Mi [cytosol] => Paroxetine Mi [extracellular space] | several | - | - | -
Putrescine-ABC transport | ATP [cytosol] + H2O [cytosol] + Putrescine [extracellular space] => ADP [cytosol] + H+ [cytosol] + phosphate [cytosol] + Putrescine [cytosol] | several | 3.6.3.31 | unknown gene and SAG0082_RS0106455 and SAG0082_RS0106465 and unknown genes and SAG0082_RS0106460 and SAG0082_RS0106450 | -
Glucuronate transport in via proton symport pitavastatin-glucuronide | H+ [extracellular space] + pitavastatin-glucuronide [extracellular space] => H+ [cytosol] + pitavastatin-glucuronide [cytosol] | several | - | - | -
beta-glucuronidase reaction product export pitavastatin | pitavastatin [cytosol] => pitavastatin [extracellular space] | several | - | - | -
Glucuronate transport in via proton symport pravastatin glucuronide | H+ [extracellular space] + pravastatin glucuronide [extracellular space] => H+ [cytosol] + pravastatin glucuronide [cytosol] | several | - | - | -
beta-glucuronidase reaction product export pravastatin | pravastatin [cytosol] => pravastatin [extracellular space] | several | - | - | -
Ubiquinone-8 uptake via ABC transporter | ATP [cytosol] + H2O [cytosol] + Ubiquinone-8 [extracellular space] => ADP [cytosol] + H+ [cytosol] + phosphate [cytosol] + Ubiquinone-8 [cytosol] | several | - | - | -
Glucuronate transport in via proton symport Lactam N-Glucuronide Of R406 | H+ [extracellular space] + Lactam N-Glucuronide Of R406 [extracellular space] => H+ [cytosol] + Lactam N-Glucuronide Of R406 [cytosol] | several | - | - | -
beta-glucuronidase reaction product export R406 | R406 [cytosol] => R406 [extracellular space] | several | - | - | -
Glucuronate transport in via proton symport Glucuronide R529 | H+ [extracellular space] + Glucuronide R529 [extracellular space] => H+ [cytosol] + Glucuronide R529 [cytosol] | several | - | - | -
beta-glucuronidase reaction product export R529 | R529 [cytosol] => R529 [extracellular space] | several | - | - | -
beta-glucuronidase reaction product export regorafenib | Regorafenib [cytosol] => Regorafenib [extracellular space] | several | - | - | -
Glucuronate transport in via proton symport Repaglinide Acyl-Beta-D-Glucuronide | H+ [extracellular space] + Repaglinide Acyl-Beta-D-Glucuronide [extracellular space] => H+ [cytosol] + Repaglinide Acyl-Beta-D-Glucuronide [cytosol] | several | - | - | -
beta-glucuronidase reaction product export Repaglinide | Repaglinide [cytosol] => Repaglinide [extracellular space] | several | - | - | -
riboflavin transport in via proton symport reversible | H+ [extracellular space] + Riboflavin [extracellular space] <=> H+ [cytosol] + Riboflavin [cytosol] | several | - | SAG0082_RS0100610 | -
Glucuronate transport in via proton symport SKF 104557 Carbamyl Glucuronide | H+ [extracellular space] + SKF 104557 Carbamyl Glucuronide [extracellular space] => H+ [cytosol] + SKF 104557 Carbamyl Glucuronide [cytosol] | several | - | - | -
beta-glucuronidase reaction product export SKF 104557  (N-Despropyl Ropinirole) | SKF 104557 (N-Despropyl Ropinirole) [cytosol] => SKF 104557 (N-Despropyl Ropinirole) [extracellular space] | several | - | - | -
Glucuronate transport in via proton symport SKF 96990 Glucuronide | H+ [extracellular space] + SKF 96990 Glucuronide [extracellular space] => H+ [cytosol] + SKF 96990 Glucuronide [cytosol] | several | - | - | -
beta-glucuronidase reaction product export SKF 96990 | SKF 96990 [cytosol] => SKF 96990 [extracellular space] | several | - | - | -
Glucuronate transport in via proton symport SKF 89124 Glucuronide | H+ [extracellular space] + SKF 89124 Glucuronide [extracellular space] => H+ [cytosol] + SKF 89124 Glucuronide [cytosol] | several | - | - | -
beta-glucuronidase reaction product export Hydroxy Ropinirole | Hydroxy Ropinirole [cytosol] => Hydroxy Ropinirole [extracellular space] | several | - | - | -
Glucuronate transport in via proton symport rosuvastatin-glucuronide | H+ [extracellular space] + rosuvastatin-glucuronide [extracellular space] => H+ [cytosol] + rosuvastatin-glucuronide [cytosol] | several | - | - | -
beta-glucuronidase reaction product export rosuvastatin | rosuvastatin [cytosol] => rosuvastatin [extracellular space] | several | - | - | -
Glucuronate transport in via proton symport R-6-Hydroxywarfarin Glucuronate | R-6-Hydroxywarfarin Glucuronate [extracellular space] + H+ [extracellular space] => R-6-Hydroxywarfarin Glucuronate [cytosol] + H+ [cytosol] | several | - | - | -
beta-glucuronidase reaction product export R-6-Hydroxywarfarin | R-6-Hydroxywarfarin [cytosol] => R-6-Hydroxywarfarin [extracellular space] | several | - | - | -
Glucuronate transport in via proton symport R-7-Hydroxy Warfarin Glucuronate | R-7-Hydroxy Warfarin Glucuronate [extracellular space] + H+ [extracellular space] => R-7-Hydroxy Warfarin Glucuronate [cytosol] + H+ [cytosol] | several | - | - | -
beta-glucuronidase reaction product export R-7-Hydroxywarfarin | R-7-Hydroxywarfarin [cytosol] => R-7-Hydroxywarfarin [extracellular space] | several | - | - | -
Glucuronate transport in via proton symport R-8-Hydroxywarfarin Glucuronate | R-8-Hydroxywarfarin Glucuronate [extracellular space] + H+ [extracellular space] => R-8-Hydroxywarfarin Glucuronate [cytosol] + H+ [cytosol] | several | - | - | -
beta-glucuronidase reaction product export R-8-Hydroxywarfarin | R-8-Hydroxywarfarin [cytosol] => R-8-Hydroxywarfarin [extracellular space] | several | - | - | -
salicin transport via PEP:Pyr PTS | Phosphoenolpyruvate [cytosol] + Salicin [extracellular space] => Pyruvate [cytosol] + Salicin 6-phosphate [cytosol] | several | - | unknown gene and (SAG0082_RS0104765 or SAG0082_RS0102755) and SAG0082_RS0110175 and (SAG0082_RS0104765 or SAG0082_RS0102755) and (SAG0082_RS0102755 or SAG0082_RS0104765) | -
D sorbitol transport via PEPPyr PTS | Phosphoenolpyruvate [cytosol] + D-glucitol [extracellular space] => Pyruvate [cytosol] + D-Sorbitol 6-phosphate [cytosol] | several | - | SAG0082_RS0110175 and unknown genes | -
beta-glucuronidase reaction product export Sb-611855 (Intermediate Of M3) | Sb-611855 (Intermediate Of M3) [cytosol] => Sb-611855 (Intermediate Of M3) [extracellular space] | several | - | - | -
beta-glucuronidase reaction product export Sb_Y (Intermediate Of M4) | Sb_Y (Intermediate Of M4) [cytosol] => Sb_Y (Intermediate Of M4) [extracellular space] | several | - | - | -
Glucuronate transport in via proton symport SCH 488128 | H+ [extracellular space] + SCH 488128 [extracellular space] => H+ [cytosol] + SCH 488128 [cytosol] | several | - | - | -
Glucuronate transport in via proton symport SCH 57871 Glucuronide | H+ [extracellular space] + SCH 57871 Glucuronide [extracellular space] => H+ [cytosol] + SCH 57871 Glucuronide [cytosol] | several | - | - | -
beta-glucuronidase reaction product export SCH 57871 | SCH 57871 [cytosol] => SCH 57871 [extracellular space] | several | - | - | -
L-serine reversible transport via proton symport | H+ [extracellular space] + L-serine [extracellular space] <=> H+ [cytosol] + L-serine [cytosol] | several | - | - | -
Glucuronate transport in via proton symport Nw 1689 Acyl Glucuronide | H+ [extracellular space] + Nw 1689 Acyl Glucuronide [extracellular space] => H+ [cytosol] + Nw 1689 Acyl Glucuronide [cytosol] | several | - | - | -
beta-glucuronidase reaction product export Nw 1689 (N-Dealkylated Safinamide) | Nw 1689 (N-Dealkylated Safinamide) [cytosol] => Nw 1689 (N-Dealkylated Safinamide) [extracellular space] | several | - | - | -
Glucuronate transport in via proton symport Sulfathiazole Glucuronide | H+ [extracellular space] + Sulfathiazole Glucuronide [extracellular space] => H+ [cytosol] + Sulfathiazole Glucuronide [cytosol] | several | - | - | -
beta-glucuronidase reaction product export Sulfathiazole | Sulfathiazole [cytosol] => Sulfathiazole [extracellular space] | several | - | - | -
Glucuronate transport in via proton symport simvastatin-acyl-glucuronide | H+ [extracellular space] + simvastatin-acyl-glucuronide [extracellular space] => H+ [cytosol] + simvastatin-acyl-glucuronide [cytosol] | several | - | - | -
Glucuronate transport in via proton symport 2-Sulfamoylacetylphenol Glucuronide | H+ [extracellular space] + 2-Sulfamoylacetylphenol Glucuronide [extracellular space] => H+ [cytosol] + 2-Sulfamoylacetylphenol Glucuronide [cytosol] | several | - | - | -
beta-glucuronidase reaction product export 2-Sulfamoylacetylphenol | 2-Sulfamoylacetylphenol [cytosol] => 2-Sulfamoylacetylphenol [extracellular space] | several | - | - | -
beta-glucuronidase reaction product export simvastatin dihydroxy acid form | simvastatin dihydroxy acid form [cytosol] => simvastatin dihydroxy acid form [extracellular space] | several | - | - | -
Glucuronate transport in via proton symport SN38 glucuronide | H+ [extracellular space] + SN38 glucuronide [extracellular space] => H+ [cytosol] + SN38 glucuronide [cytosol] | several | - | - | -
beta-glucuronidase reaction product export SN-38 (active metabolite of irinotecan) | SN-38 [cytosol] => SN-38 [extracellular space] | several | - | - | -
sulfate transport in via proton symport | H+ [extracellular space] + sulfate [extracellular space] <=> H+ [cytosol] + sulfate [cytosol] | several | - | - | -
spermidine transport via ABC system | ATP [cytosol] + H2O [cytosol] + Spermidine [extracellular space] => ADP [cytosol] + H+ [cytosol] + phosphate [cytosol] + Spermidine [cytosol] | several | 3.6.3.31 | unknown gene and SAG0082_RS0106460 and SAG0082_RS0106450 and SAG0082_RS0106455 and unknown gene and SAG0082_RS0106465 and unknown gene | -
Glucuronate transport in via proton symport Sulfinpyrazone Glucuronide | H+ [extracellular space] + Sulfinpyrazone Glucuronide [extracellular space] => H+ [cytosol] + Sulfinpyrazone Glucuronide [cytosol] | several | - | - | -
Glucuronate transport in via proton symport Sulfinpyrazone Sulfone Glucuronide | H+ [extracellular space] + Sulfinpyrazone Sulfone Glucuronide [extracellular space] => H+ [cytosol] + Sulfinpyrazone Sulfone Glucuronide [cytosol] | several | - | - | -
beta-glucuronidase reaction product export Sulfinpyrazone Sulfone | Sulfinpyrazone Sulfone [cytosol] => Sulfinpyrazone Sulfone [extracellular space] | several | - | - | -
beta-glucuronidase reaction product export Sulfinpyrazone | Sulfinpyrazone [cytosol] => Sulfinpyrazone [extracellular space] | several | - | - | -
Glucuronate transport in via proton symport Sitagliptin M3 (Ether Glucuronide Conjugate Of A Hydroxylated Derivative) | H+ [extracellular space] + Sitagliptin M3 (Ether Glucuronide Conjugate Of A Hydroxylated Derivative) [extracellular space] => H+ [cytosol] + Sitagliptin M3 (Ether Glucuronide Conjugate Of A Hydroxylated Derivative) [cytosol] | several | - | - | -
Glucuronate transport in via proton symport Sitagliptin M4 (N-Carbomyl Glucuronide Conjugate) | H+ [extracellular space] + Sitagliptin M4 (N-Carbomyl Glucuronide Conjugate) [extracellular space] => H+ [cytosol] + Sitagliptin M4 (N-Carbomyl Glucuronide Conjugate) [cytosol] | several | - | - | -
beta-glucuronidase reaction product export Sitagliptin | Sitagliptin [cytosol] => Sitagliptin [extracellular space] | several | - | - | -
Succinate transport via diffusion | Succinate [cytosol] <=> Succinate [extracellular space] | several | - | - | -
sucrose transport via PEP:Pyr PTS | Phosphoenolpyruvate [cytosol] + Sucrose [extracellular space] => Pyruvate [cytosol] + Sucrose 6-phosphate [cytosol] | several | 2.7.1.69 | SAG0082_RS0107695 and SAG0082_RS0110175 and SAG0082_RS0107695 and unknown gene | -
Glucuronate transport in via proton symport S-4-Hydroxywarfarin Glucuronate | S-4-Hydroxywarfarin Glucuronate [extracellular space] + H+ [extracellular space] => S-4-Hydroxywarfarin Glucuronate [cytosol] + H+ [cytosol] | several | - | - | -
beta-glucuronidase reaction product export S-4-Hydroxywarfarin | S-4-Hydroxywarfarin [cytosol] => S-4-Hydroxywarfarin [extracellular space] | several | - | - | -
Glucuronate transport in via proton symport S-6-Hydroxywarfarin Glucuronate | S-6-Hydroxywarfarin Glucuronate [extracellular space] + H+ [extracellular space] => S-6-Hydroxywarfarin Glucuronate [cytosol] + H+ [cytosol] | several | - | - | -
beta-glucuronidase reaction product export S-6-Hydroxywarfarin | S-6-Hydroxywarfarin [cytosol] => S-6-Hydroxywarfarin [extracellular space] | several | - | - | -
Glucuronate transport in via proton symport N-(2-Methyl-3-Chlorophenyl)-Anthranilic Acid | H+ [extracellular space] + N-(2-Methyl-3-Chlorophenyl)-Anthranilic Acid [extracellular space] => H+ [cytosol] + N-(2-Methyl-3-Chlorophenyl)-Anthranilic Acid [cytosol] | several | - | - | -
Glucuronate transport in via proton symport Troglitazone Glucuronide | H+ [extracellular space] + Troglitazone Glucuronide [extracellular space] => H+ [cytosol] + Troglitazone Glucuronide [cytosol] | several | - | - | -
beta-glucuronidase reaction product export Troglitazone | Troglitazone [cytosol] => Troglitazone [extracellular space] | several | - | - | -
thiamine transport via ABC system | ATP [cytosol] + H2O [cytosol] + Thiamin [extracellular space] => ADP [cytosol] + H+ [cytosol] + phosphate [cytosol] + Thiamin [cytosol] | several | - | 1105273.3.899.peg | -
L-threonine reversible transport via proton symport | H+ [extracellular space] + L-threonine [extracellular space] <=> H+ [cytosol] + L-threonine [cytosol] | several | - | - | -
beta-glucuronidase reaction product export thiomethyl-sulphoxide-conjugate-acetaminophen | thiomethyl-sulphoxide-conjugate-acetaminophen [cytosol] => thiomethyl-sulphoxide-conjugate-acetaminophen [extracellular space] | several | - | - | -
beta-glucuronidase reaction product export Tolfenamic Acid 1A | Tolfenamic Acid 1A [cytosol] => Tolfenamic Acid 1A [extracellular space] | several | - | - | -
beta-glucuronidase reaction product export Tolfenamic Acid 1B | Tolfenamic Acid 1B [cytosol] => Tolfenamic Acid 1B [extracellular space] | several | - | - | -
beta-glucuronidase reaction product export Tolfenamic Acid 1X | Tolfenamic Acid 1X [cytosol] => Tolfenamic Acid 1X [extracellular space] | several | - | - | -
beta-glucuronidase reaction product export Tolfenamic Acid 2A | Tolfenamic Acid 2A [cytosol] => Tolfenamic Acid 2A [extracellular space] | several | - | - | -
beta-glucuronidase reaction product export Tolfenamic Acid 2 | Tolfenamic Acid 2 [cytosol] => Tolfenamic Acid 2 [extracellular space] | several | - | - | -
beta-glucuronidase reaction product export Tolfenamic Acid 3 | Tolfenamic Acid 3 [cytosol] => Tolfenamic Acid 3 [extracellular space] | several | - | - | -
beta-glucuronidase reaction product export Tolfenamic Acid 4 | Tolfenamic Acid 4 [cytosol] => Tolfenamic Acid 4 [extracellular space] | several | - | - | -
Glucuronate transport in via proton symport N-(2-Hydroxymethyl-3-Chlorophenyl)-Anthranilic Acid | H+ [extracellular space] + N-(2-Hydroxymethyl-3-Chlorophenyl)-Anthranilic Acid [extracellular space] => H+ [cytosol] + N-(2-Hydroxymethyl-3-Chlorophenyl)-Anthranilic Acid [cytosol] | several | - | - | -
Glucuronate transport in via proton symport N-(2-Hydroxymethyl-3-Chloro-4-Hydroxyphenyl)-Anthranilic Acid | H+ [extracellular space] + N-(2-Hydroxymethyl-3-Chloro-4-Hydroxyphenyl)-Anthranilic Acid [extracellular space] => H+ [cytosol] + N-(2-Hydroxymethyl-3-Chloro-4-Hydroxyphenyl)-Anthranilic Acid [cytosol] | several | - | - | -
Glucuronate transport in via proton symport N-(2-Formyl-3-Chlorophenyl) Anthranilic Acid | H+ [extracellular space] + N-(2-Formyl-3-Chlorophenyl) Anthranilic Acid [extracellular space] => H+ [cytosol] + N-(2-Formyl-3-Chlorophenyl) Anthranilic Acid [cytosol] | several | - | - | -
Glucuronate transport in via proton symport Tolfenamic Acid M4A | H+ [extracellular space] + Tolfenamic Acid M4A [extracellular space] => H+ [cytosol] + Tolfenamic Acid M4A [cytosol] | several | - | - | -
Glucuronate transport in via proton symport N-(2-Methyl-3- Chloro-4-Hydroxyphenyl)-Anthranilic Acid | H+ [extracellular space] + N-(2-Methyl-3- Chloro-4-Hydroxyphenyl)-Anthranilic Acid [extracellular space] => H+ [cytosol] + N-(2-Methyl-3- Chloro-4-Hydroxyphenyl)-Anthranilic Acid [cytosol] | several | - | - | -
Glucuronate transport in via proton symport Tolfenamic Acid M5A | H+ [extracellular space] + Tolfenamic Acid M5A [extracellular space] => H+ [cytosol] + Tolfenamic Acid M5A [cytosol] | several | - | - | -
Glucuronate transport in via proton symport Tolfenamic Acid M5B | H+ [extracellular space] + Tolfenamic Acid M5B [extracellular space] => H+ [cytosol] + Tolfenamic Acid M5B [cytosol] | several | - | - | -
Glucuronate transport in via proton symport N-(2-Carboxy-3-Chlorophenyl)-Anthranilic Acid | H+ [extracellular space] + N-(2-Carboxy-3-Chlorophenyl)-Anthranilic Acid [extracellular space] => H+ [cytosol] + N-(2-Carboxy-3-Chlorophenyl)-Anthranilic Acid [cytosol] | several | - | - | -
Glucuronate transport in via proton symport N-(2-Methyl-3-Chloro-4-Metoxyphenyl)-Anthranilic Acid | H+ [extracellular space] + N-(2-Methyl-3-Chloro-4-Metoxyphenyl)-Anthranilic Acid [extracellular space] => H+ [cytosol] + N-(2-Methyl-3-Chloro-4-Metoxyphenyl)-Anthranilic Acid [cytosol] | several | - | - | -
beta-glucuronidase reaction product export Tolfenamic Acid | Tolfenamic Acid [cytosol] => Tolfenamic Acid [extracellular space] | several | - | - | -
Glucuronate transport in via proton symport Telmisartan Glucuronide | H+ [extracellular space] + Telmisartan Glucuronide [extracellular space] => H+ [cytosol] + Telmisartan Glucuronide [cytosol] | several | - | - | -
beta-glucuronidase reaction product export Telmisartan | Telmisartan [cytosol] => Telmisartan [extracellular space] | several | - | - | -
beta-glucuronidase reaction product export thiomethyl-conjugate-acetaminophen | thiomethyl-conjugate-acetaminophen [cytosol] => thiomethyl-conjugate-acetaminophen [extracellular space] | several | - | - | -
Glucuronate transport in via proton symport Tolcapone N-Acetyl Amino Glucuronide | H+ [extracellular space] + Tolcapone N-Acetyl Amino Glucuronide [extracellular space] => H+ [cytosol] + Tolcapone N-Acetyl Amino Glucuronide [cytosol] | several | - | - | -
beta-glucuronidase reaction product export Tolcapone N-Acetyl Amino Metabolite | Tolcapone N-Acetyl Amino Metabolite [cytosol] => Tolcapone N-Acetyl Amino Metabolite [extracellular space] | several | - | - | -
Glucuronate transport in via proton symport Tolcapone Amine Glucuronide | H+ [extracellular space] + Tolcapone Amine Glucuronide [extracellular space] => H+ [cytosol] + Tolcapone Amine Glucuronide [cytosol] | several | - | - | -
beta-glucuronidase reaction product export Tolcapone Amine Derivative | Tolcapone Amine Derivative [cytosol] => Tolcapone Amine Derivative [extracellular space] | several | - | - | -
Glucuronate transport in via proton symport Tolcapone 3-Beta-D-Glucuronide | H+ [extracellular space] + Tolcapone 3-Beta-D-Glucuronide [extracellular space] => H+ [cytosol] + Tolcapone 3-Beta-D-Glucuronide [cytosol] | several | - | - | -
beta-glucuronidase reaction product export Tolcapone?è | Tolcapone [cytosol] => Tolcapone [extracellular space] | several | - | - | -
beta-glucuronidase reaction product export Tempol Hydroxylamine | Tempol Hydroxylamine [cytosol] => Tempol Hydroxylamine [extracellular space] | several | - | - | -
Glucuronate transport in via proton symport Tempol 1-O-Glucuronide And 4-O-Glucoside | H+ [extracellular space] + Tempol 1-O-Glucuronide And 4-O-Glucoside [extracellular space] => H+ [cytosol] + Tempol 1-O-Glucuronide And 4-O-Glucoside [cytosol] | several | - | - | -
Glucuronate transport in via proton symport Tempol 4-O-Glucuronide | H+ [extracellular space] + Tempol 4-O-Glucuronide [extracellular space] => H+ [cytosol] + Tempol 4-O-Glucuronide [cytosol] | several | - | - | -
beta-glucuronidase reaction product export Tempol 4-O-Glucoside | Tempol 4-O-Glucoside [cytosol] => Tempol 4-O-Glucoside [extracellular space] | several | - | - | -
trehalose transport via PEP:Pyr PTS | Phosphoenolpyruvate [cytosol] + Trehalose [extracellular space] => Pyruvate [cytosol] + alpha,alpha-Trehalose 6-phosphate [cytosol] | several | 2.7.1.69 | SAG0082_RS0110175 and SAG0082_RS0101620 and unknown gene and SAG0082_RS0101620 | -
L-tryptophan reversible transport via proton symport | H+ [extracellular space] + L-tryptophan [extracellular space] <=> H+ [cytosol] + L-tryptophan [cytosol] | several | - | - | -
Glucuronate transport in via proton symport thiomethyl-sulphoxide-acetaminophen-glucuronide | H+ [extracellular space] + thiomethyl-sulphoxide-acetaminophen-glucuronide [extracellular space] => H+ [cytosol] + thiomethyl-sulphoxide-acetaminophen-glucuronide [cytosol] | several | - | - | -
L-tyrosine reversible transport via proton symport | H+ [extracellular space] + L-tyrosine [extracellular space] <=> H+ [cytosol] + L-tyrosine [cytosol] | several | - | - | -
uracil transport in via proton symport | H+ [extracellular space] + uracil [extracellular space] => H+ [cytosol] + uracil [cytosol] | several | - | SAG0082_RS0104495 | -
L-valine transport via ABC system | ATP [cytosol] + H2O [cytosol] + L-valine [extracellular space] => ADP [cytosol] + H+ [cytosol] + phosphate [cytosol] + L-valine [cytosol] | several | - | 1105273.3.1396_24.peg or 1105273.3.1397_25.peg or 1105273.3.1398_26.peg or 1105273.3.1399_23.peg or 1105273.3.1400_22.peg or 1105273.3.1401_22.peg | -
L-Valine Transport via Diffusion (Extracellular to Cytosol) | L-valine [extracellular space] <=> L-valine [cytosol] | several | - | 1105273.3.1122_29.peg | -
L valine transport in via proton symport | H+ [extracellular space] + L-valine [extracellular space] => H+ [cytosol] + L-valine [cytosol] | several | - | SAG0082_RS0107435 or SAG0082_RS0102000 | -
L-Valine Transport in via Sodium Symport | Sodium [extracellular space] + L-valine [extracellular space] => Sodium [cytosol] + L-valine [cytosol] | several | - | 1105273.3.1452_27.peg | -
xanthine transport in via proton symport | H+ [extracellular space] + Xanthine [extracellular space] => H+ [cytosol] + Xanthine [cytosol] | several | - | 1105273.3.1283.peg | -
Major Facilitator(MFS) TCDB:2.A.1.14.6 | Chloride [extracellular space] <=> Chloride [cytosol] | several | - | SAG0082_RS0104315 or SAG0082_RS0109995 | -
Transport of 1,4-Dihydroxy-2-naphthoate, hypothetical reaction | 1,4-Dihydroxy-2-naphthoate [extracellular space] <=> 1,4-Dihydroxy-2-naphthoate [cytosol] | several | - | - | -
cadmium transport out via antiport, reversible | Cadmium [cytosol] + H+ [extracellular space] + potassium [extracellular space] <=> Cadmium [extracellular space] + H+ [cytosol] + potassium [cytosol] | several | - | SAG0082_RS0102255 | -
potassium transport via uniport reversible (facilitated diffusion) | potassium [extracellular space] <=> potassium [cytosol] | several | - | - | -
potassium proton antiporter irreversible | H+ [extracellular space] + potassium [cytosol] => H+ [cytosol] + potassium [extracellular space] | several | - | (SAG0082_RS0107215 or SAG0082_RS0107405) or (SAG0082_RS0107410 or SAG0082_RS0107210) | -
Zinc transport out via antiport | H+ [extracellular space] + potassium [extracellular space] + Zinc [cytosol] <=> H+ [cytosol] + potassium [cytosol] + Zinc [extracellular space] | several | - | SAG0082_RS0102255 | -
zinc transport via ABC system | ATP [cytosol] + H2O [cytosol] + Zinc [extracellular space] => ADP [cytosol] + H+ [cytosol] + phosphate [cytosol] + Zinc [cytosol] | several | 3.6.3.5 | SAG0082_RS0101430 and SAG0082_RS0101435 and unknown gene | -
Copper transport via ABC system | ATP [cytosol] + Cu2+ [extracellular space] + H2O [cytosol] => ADP [cytosol] + Cu2+ [cytosol] + H+ [cytosol] + phosphate [cytosol] | several | 3.6.3.4 | SAG0082_RS0104165 | -
Copper export via ATPase | ATP [cytosol] + Cu2+ [cytosol] + H2O [cytosol] => ADP [cytosol] + Cu2+ [extracellular space] + H+ [cytosol] + phosphate [cytosol] | several | 3.6.3, 3.6.3.4 | SAG0082_RS0104165 | -
Glucuronate transport in via proton symport Hesperetin 3-O-Glucuronide (Aglycone Of Hesperidin) | H+ [extracellular space] + Hesperetin 3-O-Glucuronide (Aglycone Of Hesperidin) [extracellular space] => H+ [cytosol] + Hesperetin 3-O-Glucuronide (Aglycone Of Hesperidin) [cytosol] | several | - | - | -
beta-glucuronidase reaction product export Hesperetin 3-O-Glucuronide (Aglycone Of Hesperidin) | Hesperetin 3-O-Glucuronide (Aglycone Of Hesperidin) [cytosol] => Hesperetin 3-O-Glucuronide (Aglycone Of Hesperidin) [extracellular space] | several | - | - | -
Glucuronate transport in via proton symport Hesperetin 7-O-Glucuronide (Aglycone Of Hesperidin) | H+ [extracellular space] + Hesperetin 7-O-Glucuronide (Aglycone Of Hesperidin) [extracellular space] => H+ [cytosol] + Hesperetin 7-O-Glucuronide (Aglycone Of Hesperidin) [cytosol] | several | - | - | -
beta-glucuronidase reaction product export Hesperetin 7-O-Glucuronide (Aglycone Of Hesperidin) | Hesperetin 7-O-Glucuronide (Aglycone Of Hesperidin) [cytosol] => Hesperetin 7-O-Glucuronide (Aglycone Of Hesperidin) [extracellular space] | several | - | - | -
magnesium transport via ABC system | ATP [cytosol] + H2O [cytosol] + magnesium [extracellular space] => ADP [cytosol] + H+ [cytosol] + magnesium [cytosol] + phosphate [cytosol] | several | 3.6.3.2 | - | -
magnesium transport in/out via permease (no H+) | magnesium [cytosol] <=> magnesium [extracellular space] | several | - | (QOR44_RS04195 [WP_000634649.1] or WP_000812121.1) or (SAG0082_RS0102160 or SAG0082_RS0107795 or SAG0082_RS0110440) | -
D-ribose transport out via ABC system | ATP [cytosol] + H2O [cytosol] + D-ribose [cytosol] => ADP [cytosol] + H+ [cytosol] + phosphate [cytosol] + D-ribose [extracellular space] | several | - | SAG0082_RS0102955 and SAG0082_RS0102950 and SAG0082_RS0102940 and SAG0082_RS0102945 | -
D-ribose transport via ABC system | ATP [cytosol] + H2O [cytosol] + D-ribose [extracellular space] => ADP [cytosol] + H+ [cytosol] + phosphate [cytosol] + D-ribose [cytosol] | several | 3.6.3.17 | SAG0082_RS0102950 and SAG0082_RS0102940 and SAG0082_RS0102945 and SAG0082_RS0102955 | -
Glucuronate transport in via proton symport N-(2-Methyl-3-Chloro-5-Hydroxyphenyl)-Anthranilic Acid | H+ [extracellular space] + N-(2-Methyl-3-Chloro-5-Hydroxyphenyl)-Anthranilic Acid [extracellular space] => H+ [cytosol] + N-(2-Methyl-3-Chloro-5-Hydroxyphenyl)-Anthranilic Acid [cytosol] | several | - | - | -
beta-glucuronidase reaction product export N-(2-Methyl-3-Chloro-5-Hydroxyphenyl)-Anthranilic Acid | N-(2-Methyl-3-Chloro-5-Hydroxyphenyl)-Anthranilic Acid [cytosol] => N-(2-Methyl-3-Chloro-5-Hydroxyphenyl)-Anthranilic Acid [extracellular space] | several | - | - | -

Subsystem: Transport, extracellular